Cardiolipin Biosynthesis CL(i-12:0/i-14:0/i-14:0/i-18:0) (SMP0051865, PW052773)

Organism: Homo sapiens
Category: Disease

Description:
Cardiolipin (CL) is an important component of the inner mitochondrial membrane where it constitutes about 20% of the total lipid composition. It is essential for the optimal function of numerous enzymes that are involved in mitochondrial energy metabolism. (Wikipedia) Cardiolipin biosynthesis occurs mainly in the mitochondria, but there also exists an alternative synthesis route for CDP-diacylglycerol that takes place in the endoplasmic reticulum. This second route may supplement this pathway. All membrane-localized enzymes are coloured dark green in the image. First, dihydroxyacetone phosphate (or glycerone phosphate) from glycolysis is used by the cytosolic enzyme glycerol-3-phosphate dehydrogenase [NAD(+)] to synthesize sn-glycerol 3-phosphate. Second, the mitochondrial outer membrane enzyme glycerol-3-phosphate acyltransferase esterifies an acyl-group to the sn-1 position of sn-glycerol 3-phosphate to form 1-acyl-sn-glycerol 3-phosphate (lysophosphatidic acid or LPA). Third, the enzyme 1-acyl-sn-glycerol-3-phosphate acyltransferase converts LPA into phosphatidic acid (PA or 1,2-diacyl-sn-glycerol 3-phosphate) by esterifying an acyl-group to the sn-2 position of the glycerol backbone. PA is then transferred to the inner mitochondrial membrane to continue cardiolipin synthesis. Fourth, magnesium-dependent phosphatidate cytidylyltransferase catalyzes the conversion of PA into CDP-diacylglycerol. Fifth, CDP-diacylglycerol--glycerol-3-phosphate 3-phosphatidyltransferase synthesizes phosphatidylglycerophosphate (PGP). Sixth, phosphatidylglycerophosphatase and protein-tyrosine phosphatase dephosphorylates PGP to form phosphatidylglycerol (PG). Last, cardiolipin synthase catalyzes the synthesis of cardiolipin by transferring a phosphatidyl group from a second CDP-diacylglycerol to PG. It requires a divalent metal cation cofactor. Newly synthesized cardiolipins undergo remodeling, a process carried out by the enzyme tafazzin. A mutated tafazzin gene disrupts this post-synthetic remodeling and causes Barth syndrome (BTHS), an X-linked human disease (PMID: 16973164). BTHS patients seem to lack acyl specificity and consequently, many potential cardiolipin species can exist (PMID: 16226238).

Proteins:
Phosphatidate cytidylyltransferase 2 (CDS2, O95674); Cardiolipin synthase (CRLS1, Q9UJA2); CDP-diacylglycerol--glycerol-3-phosphate 3-phosphatidyltransferase, mitochondrial (PGS1, Q32NB8); Glycerol-3-phosphate acyltransferase 1, mitochondrial (GPAM, Q9HCL2); Glycerol-3-phosphate dehydrogenase [NAD(+)], cytoplasmic (GPD1, P21695); Phosphatidylglycerophosphatase and protein-tyrosine phosphatase 1 (PTPMT1, Q8WUK0); 1-acyl-sn-glycerol-3-phosphate acyltransferase epsilon (AGPAT5, Q9NUQ2)

Metabolites:
CDP-DG(i-12:0/i-14:0); CDP-DG(i-14:0/i-18:0); CL(i-12:0/i-14:0/i-14:0/i-18:0); Coenzyme A; Cytidine monophosphate; Cytidine triphosphate; Dihydroxyacetone phosphate; Glycerol 3-phosphate; Hydrogen Ion; Isododecanoyl-CoA; Isotetradecanoyl-CoA; LPA(i-12:0/0:0); NAD; NADH; PA(i-12:0/i-14:0); PG(i-12:0/i-14:0); PGP(i-12:0/i-14:0); Phosphate; Pyrophosphate; Water

Reactions and transport:
1. NADH + Dihydroxyacetone phosphate + Hydrogen Ion => NAD + Glycerol 3-phosphate; catalyst: Glycerol-3-phosphate dehydrogenase [NAD(+)], cytoplasmic (GPD1)
2. Isododecanoyl-CoA + Glycerol 3-phosphate => Coenzyme A + LPA(i-12:0/0:0); catalyst: Glycerol-3-phosphate acyltransferase 1, mitochondrial (GPAM)
3. LPA(i-12:0/0:0) + Isotetradecanoyl-CoA => Coenzyme A + PA(i-12:0/i-14:0); catalyst: 1-acyl-sn-glycerol-3-phosphate acyltransferase epsilon (AGPAT5)
4. PA(i-12:0/i-14:0) + Cytidine triphosphate => Pyrophosphate + CDP-DG(i-12:0/i-14:0); catalyst: Phosphatidate cytidylyltransferase 2 (CDS2); EC 2.7.7.41
5. Glycerol 3-phosphate + CDP-DG(i-12:0/i-14:0) => Cytidine monophosphate + PGP(i-12:0/i-14:0); catalyst: CDP-diacylglycerol--glycerol-3-phosphate 3-phosphatidyltransferase, mitochondrial (PGS1); EC 2.7.8.5
6. PGP(i-12:0/i-14:0) + Water => PG(i-12:0/i-14:0) + Phosphate; catalyst: Phosphatidylglycerophosphatase and protein-tyrosine phosphatase 1 (PTPMT1)
7. CDP-DG(i-14:0/i-18:0) + PG(i-12:0/i-14:0) => Cytidine monophosphate + CL(i-12:0/i-14:0/i-14:0/i-18:0); catalyst: Cardiolipin synthase (CRLS1)

Linked pathways:
Glycolysis via Dihydroxyacetone phosphate

References:
PMID 16678169, PMID 21173190, PMID 22409430, PMID 18238778, PMID 16460752, PMID 24549054, PMID 7772607, PMID 14702039, PMID 17974005